Reactions with no subsystem in an organism or community that the file does not name (part 2 of 2)
Subsystem of bin6_SPAdes_re-assembly_contigs.fa_assembly.RAST.mdl (vicru93/Community-scale-metabolic-modelling-in-AD), a genome-scale metabolic model of an organism or community that the file does not name. It holds 119 reactions and 263 genes.

- 14-methyl-3-hydroxy-hexa-decanoyl-ACP <=> H2O + 14-methyl-trans-hexa-dec-2-enoyl-ACP in the cytosol. 14-methyl-3-hydroxy-hexa-decanoyl-ACP hydro-lyase (EC 4.2.1.0), encoded by bin6_SPAdes_re-assembly_contigs.fa_assembly.RAST.CDS.355. MetaNetX MNXR134878.
- NADH + H+ + 14-methyl-trans-hexa-dec-2-enoyl-ACP => NAD + 14-methyl-hexa-decanoyl-ACP in the cytosol. 14-methyl-trans-hexa-dec-2-enoyl-ACP:NAD+ oxidoreductase (A-specific) (EC 1.3.1.0), encoded by bin6_SPAdes_re-assembly_contigs.fa_assembly.RAST.CDS.1711 and bin6_SPAdes_re-assembly_contigs.fa_assembly.RAST.CDS.1711_mRNA. MetaNetX MNXR134935.
- H2O + NAD + Aminoacetaldehyde => NADH + Glycine + 2 H+ in the cytosol. aldehyde dehydrogenase (aminoacetaldehyde, NAD), encoded by bin6_SPAdes_re-assembly_contigs.fa_assembly.RAST.CDS.1380_mRNA and bin6_SPAdes_re-assembly_contigs.fa_assembly.RAST.CDS.2952 and bin6_SPAdes_re-assembly_contigs.fa_assembly.RAST.CDS.1380 and bin6_SPAdes_re-assembly_contigs.fa_assembly.RAST.CDS.2952_mRNA. Rhea 16186; MetaNetX MNXR95752.
- H2O + Ala-Leu => L-Alanine + L-Leucine in the cytosol. aminopeptidase (EC 3.4.13.18), encoded by (bin6_SPAdes_re-assembly_contigs.fa_assembly.RAST.CDS.3388 and bin6_SPAdes_re-assembly_contigs.fa_assembly.RAST.CDS.3388_mRNA) or (bin6_SPAdes_re-assembly_contigs.fa_assembly.RAST.CDS.1045_mRNA and bin6_SPAdes_re-assembly_contigs.fa_assembly.RAST.CDS.1045) or bin6_SPAdes_re-assembly_contigs.fa_assembly.RAST.CDS.1917 or bin6_SPAdes_re-assembly_contigs.fa_assembly.RAST.CDS.1917. Rhea 37292; MetaNetX MNXR123348.
- 15-methyl-3-hydroxy-hexa-decanoyl-ACP <=> H2O + 15-methyl-trans-hexa-dec-2-enoyl-ACP in the cytosol. 15-methyl-3-hydroxy-hexa-decanoyl-ACP hydro-lyase (EC 4.2.1.0), encoded by bin6_SPAdes_re-assembly_contigs.fa_assembly.RAST.CDS.355. MetaNetX MNXR134903.
- NADH + H+ + 15-methyl-trans-hexa-dec-2-enoyl-ACP => NAD + 15-methyl-hexa-decanoyl-ACP in the cytosol. 15-methyl-trans-hexa-dec-2-enoyl-ACP:NAD+ oxidoreductase (A-specific) (EC 1.3.1.0), encoded by bin6_SPAdes_re-assembly_contigs.fa_assembly.RAST.CDS.1711 and bin6_SPAdes_re-assembly_contigs.fa_assembly.RAST.CDS.1711_mRNA. MetaNetX MNXR134941.
- ATP + CoA + fa12 => PPi + AMP + fa12coa in the cytosol. FACOAL170(anteiso) (EC 6.2.1.3), encoded by bin6_SPAdes_re-assembly_contigs.fa_assembly.RAST.CDS.1837_mRNA and bin6_SPAdes_re-assembly_contigs.fa_assembly.RAST.CDS.936_mRNA and bin6_SPAdes_re-assembly_contigs.fa_assembly.RAST.CDS.986 and bin6_SPAdes_re-assembly_contigs.fa_assembly.RAST.CDS.540_mRNA and bin6_SPAdes_re-assembly_contigs.fa_assembly.RAST.CDS.936 and bin6_SPAdes_re-assembly_contigs.fa_assembly.RAST.CDS.1837 and bin6_SPAdes_re-assembly_contigs.fa_assembly.RAST.CDS.3481_mRNA and bin6_SPAdes_re-assembly_contigs.fa_assembly.RAST.CDS.3481 and bin6_SPAdes_re-assembly_contigs.fa_assembly.RAST.CDS.986_mRNA and bin6_SPAdes_re-assembly_contigs.fa_assembly.RAST.CDS.540. MetaNetX MNXR134819.
- NADP + GDP-L-rhamnose <=> NADPH + H+ + GDP-4-oxo-L-rhamnose in the cytosol. dTDP-6-deoxy-L-mannose:NADP+ 4-oxidoreductase (EC 1.1.1.133), encoded by bin6_SPAdes_re-assembly_contigs.fa_assembly.RAST.CDS.2005_mRNA and bin6_SPAdes_re-assembly_contigs.fa_assembly.RAST.CDS.3460_mRNA and bin6_SPAdes_re-assembly_contigs.fa_assembly.RAST.CDS.3460 and bin6_SPAdes_re-assembly_contigs.fa_assembly.RAST.CDS.2005. MetaNetX MNXR134473.
- CTP + 1,2-dianteisopentadecanoyl-sn-glycerol 3-phosphate => PPi + H+ + CDP-1,2-dianteisopentadecanoylglycerol in the cytosol. anteisopentadecanoyl-phosphatidate cytidylyltransferase (EC 2.7.7.41), encoded by bin6_SPAdes_re-assembly_contigs.fa_assembly.RAST.CDS.1937 and bin6_SPAdes_re-assembly_contigs.fa_assembly.RAST.CDS.1937_mRNA. MetaNetX MNXR136220.
- L-Serine + CDP-1,2-dianteisopentadecanoylglycerol => CMP + 2 H+ + Dianteisopentadecanoylphosphatidylserine in the cytosol. anteisopentadecanoyl-CDPdiacylglycerol-serine O-phosphatidyltransferase (EC 2.7.8.8), encoded by bin6_SPAdes_re-assembly_contigs.fa_assembly.RAST.CDS.458 and bin6_SPAdes_re-assembly_contigs.fa_assembly.RAST.CDS.458_mRNA. MetaNetX MNXR136226.
- 2 H+ + Dianteisopentadecanoylphosphatidylserine => CO2 + Dianteisopentadecanoylphosphatidylethanolamine in the cytosol. anteisopentadecanoyl-phosphatidylserine decarboxylase (EC 4.1.1.65), encoded by bin6_SPAdes_re-assembly_contigs.fa_assembly.RAST.CDS.1936 and bin6_SPAdes_re-assembly_contigs.fa_assembly.RAST.CDS.1936_mRNA. MetaNetX MNXR136232.
- CTP + 1,2-dianteisoheptadecanoyl-sn-glycerol 3-phosphate => PPi + H+ + CDP-1,2-dianteisoheptadecanoylglycerol in the cytosol. anteisoheptadecanoyl-phosphatidate cytidylyltransferase (EC 2.7.7.41), encoded by bin6_SPAdes_re-assembly_contigs.fa_assembly.RAST.CDS.1937 and bin6_SPAdes_re-assembly_contigs.fa_assembly.RAST.CDS.1937_mRNA. MetaNetX MNXR136217.
- L-Serine + CDP-1,2-dianteisoheptadecanoylglycerol => CMP + 2 H+ + Dianteisoheptadecanoylphosphatidylserine in the cytosol. anteisoheptadecanoyl-CDPdiacylglycerol-serine O-phosphatidyltransferase (EC 2.7.8.8), encoded by bin6_SPAdes_re-assembly_contigs.fa_assembly.RAST.CDS.458 and bin6_SPAdes_re-assembly_contigs.fa_assembly.RAST.CDS.458_mRNA. MetaNetX MNXR136223.
- 2 H+ + Dianteisoheptadecanoylphosphatidylserine => CO2 + Dianteisoheptadecanoylphosphatidylethanolamine in the cytosol. anteisoheptadecanoyl-phosphatidylserine decarboxylase (EC 4.1.1.65), encoded by bin6_SPAdes_re-assembly_contigs.fa_assembly.RAST.CDS.1936 and bin6_SPAdes_re-assembly_contigs.fa_assembly.RAST.CDS.1936_mRNA. MetaNetX MNXR136229.
- 10-methyl-3-hydroxy-dodecanoyl-ACP <=> H2O + 10-methyl-trans-dodec-2-enoyl-ACP in the cytosol. 10-methyl-3-hydroxy-dodecanoyl-ACP hydro-lyase (EC 4.2.1.0), encoded by bin6_SPAdes_re-assembly_contigs.fa_assembly.RAST.CDS.355. MetaNetX MNXR134870.
- NADH + H+ + 10-methyl-trans-dodec-2-enoyl-ACP => NAD + 10-methyl-dodecanoyl-ACP in the cytosol. 10-methyl-trans-dodec-2-enoyl-ACP:NAD+ oxidoreductase (A-specific) (EC 1.3.1.0), encoded by bin6_SPAdes_re-assembly_contigs.fa_assembly.RAST.CDS.1711 and bin6_SPAdes_re-assembly_contigs.fa_assembly.RAST.CDS.1711_mRNA. MetaNetX MNXR134933.
- hexadecanoyl-acp + Malonyl-acyl-carrierprotein- => CO2 + ACP + 3-Oxooctodecanoyl-ACP in the cytosol. 3-Oxooctodecanoyl-ACP:malonyl-[acyl-carrier-protein] C-acyltransferase (decarboxylating) (EC 2.3.1.0), encoded by bin6_SPAdes_re-assembly_contigs.fa_assembly.RAST.CDS.807 and bin6_SPAdes_re-assembly_contigs.fa_assembly.RAST.CDS.807_mRNA. MetaNetX MNXR134955.
- NADPH + H+ + 3-Oxooctodecanoyl-ACP <=> NADP + 3-Hydroxyoctodecanoyl-ACP in the cytosol. 3-Hydroxyoctodecanoyl-ACP:NADP+ oxidoreductase (EC 1.1.1.0), encoded by bin6_SPAdes_re-assembly_contigs.fa_assembly.RAST.CDS.3480 or (bin6_SPAdes_re-assembly_contigs.fa_assembly.RAST.CDS.2867 and bin6_SPAdes_re-assembly_contigs.fa_assembly.RAST.CDS.2867_mRNA). MetaNetX MNXR134956.
- 3-Hydroxyoctodecanoyl-ACP <=> H2O + trans-Octodec-2-enoyl-ACP in the cytosol. trans-Octodec-2-enoyl-ACP hydro-lyase (EC 4.2.1.0), encoded by bin6_SPAdes_re-assembly_contigs.fa_assembly.RAST.CDS.355. MetaNetX MNXR134957.
- NADH + H+ + trans-Octodec-2-enoyl-ACP => NAD + Octodecanoyl-ACP in the cytosol. trans-Octodec-2-enoyl-ACP:NAD+ oxidoreductase (A-specific) (EC 1.3.1.0), encoded by bin6_SPAdes_re-assembly_contigs.fa_assembly.RAST.CDS.1711 and bin6_SPAdes_re-assembly_contigs.fa_assembly.RAST.CDS.1711_mRNA. MetaNetX MNXR134959.
- 24 UDP-N-acetylglucosamine + Isopentadecanoyllipoteichoic acid (n=24), linked, unsubstituted <=> 24 UDP + Isopentadecanoyllipoteichoic acid (n=24), linked, N-acetyl-D-glucosamine in the cytosol. isopentadecanoyl-lipoteichoic acid synthesis (n=24), linked, N-acetylglucosamine substituted (EC 2.7.8.-), encoded by bin6_SPAdes_re-assembly_contigs.fa_assembly.RAST.CDS.1301 and bin6_SPAdes_re-assembly_contigs.fa_assembly.RAST.CDS.1301_mRNA and bin6_SPAdes_re-assembly_contigs.fa_assembly.RAST.CDS.2010 and bin6_SPAdes_re-assembly_contigs.fa_assembly.RAST.CDS.2010_mRNA. MetaNetX MNXR136309.
- 0.516638 dATP + 0.516638 dGTP + 0.516638 dCTP + 0.516638 TTP => DNA + 2.06655 PPi in the cytosol. DNA synthesis, encoded by bin6_SPAdes_re-assembly_contigs.fa_assembly.RAST.CDS.502 and bin6_SPAdes_re-assembly_contigs.fa_assembly.RAST.CDS.611_mRNA and bin6_SPAdes_re-assembly_contigs.fa_assembly.RAST.CDS.518 and bin6_SPAdes_re-assembly_contigs.fa_assembly.RAST.CDS.141_mRNA and bin6_SPAdes_re-assembly_contigs.fa_assembly.RAST.CDS.278 and bin6_SPAdes_re-assembly_contigs.fa_assembly.RAST.CDS.1542 and bin6_SPAdes_re-assembly_contigs.fa_assembly.RAST.CDS.444 and bin6_SPAdes_re-assembly_contigs.fa_assembly.RAST.CDS.1506_mRNA and bin6_SPAdes_re-assembly_contigs.fa_assembly.RAST.CDS.518_mRNA and bin6_SPAdes_re-assembly_contigs.fa_assembly.RAST.CDS.1542_mRNA and bin6_SPAdes_re-assembly_contigs.fa_assembly.RAST.CDS.1290 and bin6_SPAdes_re-assembly_contigs.fa_assembly.RAST.CDS.2591 and bin6_SPAdes_re-assembly_contigs.fa_assembly.RAST.CDS.2156_mRNA and bin6_SPAdes_re-assembly_contigs.fa_assembly.RAST.CDS.177_mRNA and bin6_SPAdes_re-assembly_contigs.fa_assembly.RAST.CDS.2156 and bin6_SPAdes_re-assembly_contigs.fa_assembly.RAST.CDS.2591_mRNA and bin6_SPAdes_re-assembly_contigs.fa_assembly.RAST.CDS.2354 and bin6_SPAdes_re-assembly_contigs.fa_assembly.RAST.CDS.444_mRNA and bin6_SPAdes_re-assembly_contigs.fa_assembly.RAST.CDS.141 and bin6_SPAdes_re-assembly_contigs.fa_assembly.RAST.CDS.651 and bin6_SPAdes_re-assembly_contigs.fa_assembly.RAST.CDS.2986 and bin6_SPAdes_re-assembly_contigs.fa_assembly.RAST.CDS.177 and bin6_SPAdes_re-assembly_contigs.fa_assembly.RAST.CDS.2986_mRNA and bin6_SPAdes_re-assembly_contigs.fa_assembly.RAST.CDS.502_mRNA and bin6_SPAdes_re-assembly_contigs.fa_assembly.RAST.CDS.278_mRNA and bin6_SPAdes_re-assembly_contigs.fa_assembly.RAST.CDS.651_mRNA and bin6_SPAdes_re-assembly_contigs.fa_assembly.RAST.CDS.2354_mRNA and bin6_SPAdes_re-assembly_contigs.fa_assembly.RAST.CDS.611 and bin6_SPAdes_re-assembly_contigs.fa_assembly.RAST.CDS.1491 and bin6_SPAdes_re-assembly_contigs.fa_assembly.RAST.CDS.1290_mRNA and bin6_SPAdes_re-assembly_contigs.fa_assembly.RAST.CDS.1506 and bin6_SPAdes_re-assembly_contigs.fa_assembly.RAST.CDS.1491_mRNA. MetaNetX MNXR142134.
- ATP + CoA + fa1 => PPi + AMP + fa1coa in the cytosol. FACOAL140(ISO) (EC 6.2.1.3), encoded by bin6_SPAdes_re-assembly_contigs.fa_assembly.RAST.CDS.1837_mRNA and bin6_SPAdes_re-assembly_contigs.fa_assembly.RAST.CDS.936_mRNA and bin6_SPAdes_re-assembly_contigs.fa_assembly.RAST.CDS.986 and bin6_SPAdes_re-assembly_contigs.fa_assembly.RAST.CDS.540_mRNA and bin6_SPAdes_re-assembly_contigs.fa_assembly.RAST.CDS.936 and bin6_SPAdes_re-assembly_contigs.fa_assembly.RAST.CDS.1837 and bin6_SPAdes_re-assembly_contigs.fa_assembly.RAST.CDS.3481_mRNA and bin6_SPAdes_re-assembly_contigs.fa_assembly.RAST.CDS.3481 and bin6_SPAdes_re-assembly_contigs.fa_assembly.RAST.CDS.986_mRNA and bin6_SPAdes_re-assembly_contigs.fa_assembly.RAST.CDS.540. MetaNetX MNXR134815.
- H2O + alpha-Methyl-D-glucoside <=> D-Glucose + Methanol in the cytosol. beta-glucosidase (methyl-alpha-D-glucoside) (EC 3.2.1.21), encoded by bin6_SPAdes_re-assembly_contigs.fa_assembly.RAST.CDS.3301 and bin6_SPAdes_re-assembly_contigs.fa_assembly.RAST.CDS.3301_mRNA. MetaNetX MNXR96247.
- H2O + beta-Methylglucoside <=> D-Glucose + Methanol in the cytosol. beta-glucosidase (EC 3.2.1.21), encoded by bin6_SPAdes_re-assembly_contigs.fa_assembly.RAST.CDS.3301 and bin6_SPAdes_re-assembly_contigs.fa_assembly.RAST.CDS.3301_mRNA. MetaNetX MNXR96248.
- NADH + H+ + 9-methyl-trans-dec-2-enoyl-ACP => NAD + 9-methyl-decanoyl-ACP in the cytosol. 9-methyl-trans-dec-2-enoyl-ACP:NAD+ oxidoreductase (A-specific) (EC 1.3.1.0), encoded by bin6_SPAdes_re-assembly_contigs.fa_assembly.RAST.CDS.1711 and bin6_SPAdes_re-assembly_contigs.fa_assembly.RAST.CDS.1711_mRNA. MetaNetX MNXR134938.
- NADH + H+ + 4-methyl-trans-pent-2-enoyl-ACP => NAD + 4-methyl-pentanoyl-ACP in the cytosol. 4-methyl-trans-pent-2-enoyl-ACP:NAD+ oxidoreductase (A-specific) (EC 1.3.1.0), encoded by bin6_SPAdes_re-assembly_contigs.fa_assembly.RAST.CDS.1711 and bin6_SPAdes_re-assembly_contigs.fa_assembly.RAST.CDS.1711_mRNA. MetaNetX MNXR134942.
- NADH + H+ + 12-methyl-trans-tridec-2-enoyl-ACP => NAD + 12-methyl-tridecanoyl-ACP in the cytosol. 12-methyl-trans-tridec-2-enoyl-ACP:NAD+ oxidoreductase (A-specific) (EC 1.3.1.0), encoded by bin6_SPAdes_re-assembly_contigs.fa_assembly.RAST.CDS.1711 and bin6_SPAdes_re-assembly_contigs.fa_assembly.RAST.CDS.1711_mRNA. MetaNetX MNXR134946.
- 45 ATP + 45 D-Alanine + Prenol-45n teichoic acid => 45 PPi + 45 AMP + 90 H+ + Prenol-45n teichoic acid-alanine substituted in the cytosol. D-alanine-poly(phosphoribitol) ligase (EC 6.1.1.13), encoded by bin6_SPAdes_re-assembly_contigs.fa_assembly.RAST.CDS.370_mRNA and bin6_SPAdes_re-assembly_contigs.fa_assembly.RAST.CDS.1065_mRNA and bin6_SPAdes_re-assembly_contigs.fa_assembly.RAST.CDS.1065 and bin6_SPAdes_re-assembly_contigs.fa_assembly.RAST.CDS.370 and bin6_SPAdes_re-assembly_contigs.fa_assembly.RAST.CDS.371_mRNA and bin6_SPAdes_re-assembly_contigs.fa_assembly.RAST.CDS.371. MetaNetX MNXR136193.
- ATP + CoA + fa11 => PPi + AMP + fa11coa in the cytosol. FACOAL170(ISO) (EC 6.2.1.3), encoded by bin6_SPAdes_re-assembly_contigs.fa_assembly.RAST.CDS.1837_mRNA and bin6_SPAdes_re-assembly_contigs.fa_assembly.RAST.CDS.936_mRNA and bin6_SPAdes_re-assembly_contigs.fa_assembly.RAST.CDS.986 and bin6_SPAdes_re-assembly_contigs.fa_assembly.RAST.CDS.540_mRNA and bin6_SPAdes_re-assembly_contigs.fa_assembly.RAST.CDS.936 and bin6_SPAdes_re-assembly_contigs.fa_assembly.RAST.CDS.1837 and bin6_SPAdes_re-assembly_contigs.fa_assembly.RAST.CDS.3481_mRNA and bin6_SPAdes_re-assembly_contigs.fa_assembly.RAST.CDS.3481 and bin6_SPAdes_re-assembly_contigs.fa_assembly.RAST.CDS.986_mRNA and bin6_SPAdes_re-assembly_contigs.fa_assembly.RAST.CDS.540. MetaNetX MNXR134820.
- 4-methyl-3-hydroxy-hexanoyl-ACP <=> H2O + 4-methyl-trans-hex-2-enoyl-ACP in the cytosol. 4-methyl-3-hydroxy-hexanoyl-ACP hydro-lyase (EC 4.2.1.0), encoded by bin6_SPAdes_re-assembly_contigs.fa_assembly.RAST.CDS.355. MetaNetX MNXR134858.
- NADH + H+ + 4-methyl-trans-hex-2-enoyl-ACP => NAD + 4-methyl-hexanoyl-ACP in the cytosol. 4-methyl-trans-hex-2-enoyl-ACP:NAD+ oxidoreductase (A-specific) (EC 1.3.1.0), encoded by bin6_SPAdes_re-assembly_contigs.fa_assembly.RAST.CDS.1711 and bin6_SPAdes_re-assembly_contigs.fa_assembly.RAST.CDS.1711_mRNA. MetaNetX MNXR134930.
- 24 UDP-N-acetylglucosamine + Stearoyllipoteichoic acid (n=24), linked, unsubstituted <=> 24 UDP + Stearoyllipoteichoic acid (n=24), linked, N-acetyl-D-glucosamine in the cytosol. stearoyl-lipoteichoic acid synthesis (n=24), linked, N-acetylglucosamine substituted (EC 2.7.8.-), encoded by bin6_SPAdes_re-assembly_contigs.fa_assembly.RAST.CDS.1301 and bin6_SPAdes_re-assembly_contigs.fa_assembly.RAST.CDS.1301_mRNA and bin6_SPAdes_re-assembly_contigs.fa_assembly.RAST.CDS.2010 and bin6_SPAdes_re-assembly_contigs.fa_assembly.RAST.CDS.2010_mRNA. MetaNetX MNXR136305.
- ATP + CoA + fa3 => PPi + AMP + fa3coa in the cytosol. FACOAL150(ISO) (EC 6.2.1.3), encoded by bin6_SPAdes_re-assembly_contigs.fa_assembly.RAST.CDS.1837_mRNA and bin6_SPAdes_re-assembly_contigs.fa_assembly.RAST.CDS.936_mRNA and bin6_SPAdes_re-assembly_contigs.fa_assembly.RAST.CDS.986 and bin6_SPAdes_re-assembly_contigs.fa_assembly.RAST.CDS.540_mRNA and bin6_SPAdes_re-assembly_contigs.fa_assembly.RAST.CDS.936 and bin6_SPAdes_re-assembly_contigs.fa_assembly.RAST.CDS.1837 and bin6_SPAdes_re-assembly_contigs.fa_assembly.RAST.CDS.3481_mRNA and bin6_SPAdes_re-assembly_contigs.fa_assembly.RAST.CDS.3481 and bin6_SPAdes_re-assembly_contigs.fa_assembly.RAST.CDS.986_mRNA and bin6_SPAdes_re-assembly_contigs.fa_assembly.RAST.CDS.540. MetaNetX MNXR134817.
- CTP + 1,2-diisopentadecanoyl-sn-glycerol 3-phosphate => PPi + H+ + CDP-1,2-diisopentadecanoylglycerol in the cytosol. isopentadecanoyl-phosphatidate cytidylyltransferase (EC 2.7.7.41), encoded by bin6_SPAdes_re-assembly_contigs.fa_assembly.RAST.CDS.1937 and bin6_SPAdes_re-assembly_contigs.fa_assembly.RAST.CDS.1937_mRNA. MetaNetX MNXR136219.
- L-Serine + CDP-1,2-diisopentadecanoylglycerol => CMP + 2 H+ + Diisopentadecanoylphosphatidylserine in the cytosol. isopentadecanoyl-CDPdiacylglycerol-serine O-phosphatidyltransferase (EC 2.7.8.8), encoded by bin6_SPAdes_re-assembly_contigs.fa_assembly.RAST.CDS.458 and bin6_SPAdes_re-assembly_contigs.fa_assembly.RAST.CDS.458_mRNA. MetaNetX MNXR136225.
- 2 H+ + Diisopentadecanoylphosphatidylserine => CO2 + Diisopentadecanoylphosphatidylethanolamine in the cytosol. isopentadecanoyl-phosphatidylserine decarboxylase (EC 4.1.1.65), encoded by bin6_SPAdes_re-assembly_contigs.fa_assembly.RAST.CDS.1936 and bin6_SPAdes_re-assembly_contigs.fa_assembly.RAST.CDS.1936_mRNA. MetaNetX MNXR136231.
- 24 UDP-N-acetylglucosamine + Isohexadecanoyllipoteichoic acid (n=24), linked, unsubstituted <=> 24 UDP + Isohexadecanoyllipoteichoic acid (n=24), linked, N-acetyl-D-glucosamine in the cytosol. isohexadecanoyl-lipoteichoic acid synthesis (n=24), linked, N-acetylglucosamine substituted (EC 2.7.8.-), encoded by bin6_SPAdes_re-assembly_contigs.fa_assembly.RAST.CDS.1301 and bin6_SPAdes_re-assembly_contigs.fa_assembly.RAST.CDS.1301_mRNA and bin6_SPAdes_re-assembly_contigs.fa_assembly.RAST.CDS.2010 and bin6_SPAdes_re-assembly_contigs.fa_assembly.RAST.CDS.2010_mRNA. MetaNetX MNXR136311.
- NADH + H+ + 8-methyl-trans-non-2-enoyl-ACP => NAD + 8-methyl-nonanoyl-ACP in the cytosol. 8-methyl-trans-non-2-enoyl-ACP:NAD+ oxidoreductase (A-specific) (EC 1.3.1.0), encoded by bin6_SPAdes_re-assembly_contigs.fa_assembly.RAST.CDS.1711 and bin6_SPAdes_re-assembly_contigs.fa_assembly.RAST.CDS.1711_mRNA. MetaNetX MNXR134944.
- Phosphate + Glycogen <=> Glucose-1-phosphate + glycogen(n-1) in the cytosol. 1,4-alpha-glucan-branching enzyme, encoded by bin6_SPAdes_re-assembly_contigs.fa_assembly.RAST.CDS.1172_mRNA and bin6_SPAdes_re-assembly_contigs.fa_assembly.RAST.CDS.1172. MetaNetX MNXR135018.
- 0.524496 ATP + 0.644609 GTP + 0.400378 CTP + 0.432409 UTP => mRNA + 2.00189 PPi in the cytosol. mRNA synthesis, encoded by bin6_SPAdes_re-assembly_contigs.fa_assembly.RAST.CDS.3370 and bin6_SPAdes_re-assembly_contigs.fa_assembly.RAST.CDS.808 and bin6_SPAdes_re-assembly_contigs.fa_assembly.RAST.CDS.1081_mRNA and bin6_SPAdes_re-assembly_contigs.fa_assembly.RAST.CDS.808_mRNA and bin6_SPAdes_re-assembly_contigs.fa_assembly.RAST.CDS.2485_mRNA and bin6_SPAdes_re-assembly_contigs.fa_assembly.RAST.CDS.61 and bin6_SPAdes_re-assembly_contigs.fa_assembly.RAST.CDS.3265_mRNA and bin6_SPAdes_re-assembly_contigs.fa_assembly.RAST.CDS.61_mRNA and bin6_SPAdes_re-assembly_contigs.fa_assembly.RAST.CDS.814 and bin6_SPAdes_re-assembly_contigs.fa_assembly.RAST.CDS.3382_mRNA and bin6_SPAdes_re-assembly_contigs.fa_assembly.RAST.CDS.3382 and bin6_SPAdes_re-assembly_contigs.fa_assembly.RAST.CDS.2485 and bin6_SPAdes_re-assembly_contigs.fa_assembly.RAST.CDS.814_mRNA and bin6_SPAdes_re-assembly_contigs.fa_assembly.RAST.CDS.1081 and bin6_SPAdes_re-assembly_contigs.fa_assembly.RAST.CDS.62_mRNA and bin6_SPAdes_re-assembly_contigs.fa_assembly.RAST.CDS.62 and bin6_SPAdes_re-assembly_contigs.fa_assembly.RAST.CDS.3370_mRNA and bin6_SPAdes_re-assembly_contigs.fa_assembly.RAST.CDS.3265. MetaNetX MNXR134851.
- 24 UDP-N-acetylglucosamine + Myristoyllipoteichoic acid (n=24), linked, unsubstituted <=> 24 UDP + Myristoyllipoteichoic acid (n=24), linked, N-acetyl-D-glucosamine in the cytosol. myristoyl-lipoteichoic acid synthesis (n=24), linked, N-acetylglucosamine substituted (EC 2.7.8.-), encoded by bin6_SPAdes_re-assembly_contigs.fa_assembly.RAST.CDS.1301 and bin6_SPAdes_re-assembly_contigs.fa_assembly.RAST.CDS.1301_mRNA and bin6_SPAdes_re-assembly_contigs.fa_assembly.RAST.CDS.2010 and bin6_SPAdes_re-assembly_contigs.fa_assembly.RAST.CDS.2010_mRNA. MetaNetX MNXR136304.
- NADP + Protein dithiol <=> NADPH + H+ + Protein disulfide in the cytosol. protein-dithiol:NADP+ oxidoreductase (EC 1.8.1.8), encoded by bin6_SPAdes_re-assembly_contigs.fa_assembly.RAST.CDS.129_mRNA and bin6_SPAdes_re-assembly_contigs.fa_assembly.RAST.CDS.129. Rhea 18756; KEGG R03914; MetaNetX MNXR108523.
- CTP + 1,2-diisoheptadecanoyl-sn-glycerol 3-phosphate => PPi + H+ + CDP-1,2-diisoheptadecanoylglycerol in the cytosol. isoheptadecanoyl-phosphatidate cytidylyltransferase (EC 2.7.7.41), encoded by bin6_SPAdes_re-assembly_contigs.fa_assembly.RAST.CDS.1937 and bin6_SPAdes_re-assembly_contigs.fa_assembly.RAST.CDS.1937_mRNA. MetaNetX MNXR136216.
- L-Serine + CDP-1,2-diisoheptadecanoylglycerol => CMP + 2 H+ + Diisoheptadecanoylphosphatidylserine in the cytosol. isoheptadecanoyl-CDPdiacylglycerol-serine O-phosphatidyltransferase (EC 2.7.8.8), encoded by bin6_SPAdes_re-assembly_contigs.fa_assembly.RAST.CDS.458 and bin6_SPAdes_re-assembly_contigs.fa_assembly.RAST.CDS.458_mRNA. MetaNetX MNXR136222.
- 2 H+ + Diisoheptadecanoylphosphatidylserine => CO2 + Diisoheptadecanoylphosphatidylethanolamine in the cytosol. isoheptadecanoyl-phosphatidylserine decarboxylase (EC 4.1.1.65), encoded by bin6_SPAdes_re-assembly_contigs.fa_assembly.RAST.CDS.1936 and bin6_SPAdes_re-assembly_contigs.fa_assembly.RAST.CDS.1936_mRNA. MetaNetX MNXR136228.
- O2 + 2 Isobutyryl-CoA => 2 H2O + 2 Methacrylyl-CoA in the cytosol. 2-Methylpropanoyl-CoA:oxygen 2,3-oxidoreductase (EC 1.3.99.2), encoded by bin6_SPAdes_re-assembly_contigs.fa_assembly.RAST.CDS.2852. MetaNetX MNXR95362.
- 24 UDP-N-acetylglucosamine + Isotetradecanoyllipoteichoic acid (n=24), linked, unsubstituted <=> 24 UDP + Isotetradecanoyllipoteichoic acid (n=24), linked, N-acetyl-D-glucosamine in the cytosol. isotetradecanoyl-lipoteichoic acid synthesis (n=24), linked, N-acetylglucosamine substituted (EC 2.7.8.-), encoded by bin6_SPAdes_re-assembly_contigs.fa_assembly.RAST.CDS.1301 and bin6_SPAdes_re-assembly_contigs.fa_assembly.RAST.CDS.1301_mRNA and bin6_SPAdes_re-assembly_contigs.fa_assembly.RAST.CDS.2010 and bin6_SPAdes_re-assembly_contigs.fa_assembly.RAST.CDS.2010_mRNA. MetaNetX MNXR136308.
- NAD + 4-(Phosphonooxy)-threonine => NADH + CO2 + 3-Amino-2-oxopropyl phosphate in the cytosol. 4-(phosphonooxy)threonine:NAD oxidoreductase (EC 1.1.1.262), encoded by bin6_SPAdes_re-assembly_contigs.fa_assembly.RAST.CDS.84 and bin6_SPAdes_re-assembly_contigs.fa_assembly.RAST.CDS.84_mRNA. Rhea 32278; KEGG R05837; MetaNetX MNXR109874.
- Isopentenyldiphosphate + trans,trans,cis-Geranylgeranyl diphosphate => PPi + H+ + ditrans,dicis-Pentaprenyl diphosphate in the cytosol. trans,trans,cis-geranylgeranyl-diphosphate:isopentenyl-diphosphategeranylgeranylcistransferase (EC 2.5.1.31, 2.5.1.-), encoded by bin6_SPAdes_re-assembly_contigs.fa_assembly.RAST.CDS.147_mRNA and bin6_SPAdes_re-assembly_contigs.fa_assembly.RAST.CDS.147. KEGG R08748; MetaNetX MNXR112247.
- Isopentenyldiphosphate + ditrans,dicis-Pentaprenyl diphosphate => PPi + H+ + ditrans,tricis-Hexaprenyl diphosphate in the cytosol. ditrans,dicis-pentaprenyl-diphosphate:isopentenyl-diphosphatepentaprenylcistransferase (EC 2.5.1.31, 2.5.1.-), encoded by bin6_SPAdes_re-assembly_contigs.fa_assembly.RAST.CDS.147_mRNA and bin6_SPAdes_re-assembly_contigs.fa_assembly.RAST.CDS.147. KEGG R08749; MetaNetX MNXR112248.
- Isopentenyldiphosphate + ditrans,tricis-Hexaprenyl diphosphate => PPi + H+ + ditrans,tetracis-Heptaprenyl diphosphate in the cytosol. ditrans,tricis-hexaprenyl-diphosphate:isopentenyl-diphosphatehexaprenylcistransferase (EC 2.5.1.31, 2.5.1.-), encoded by bin6_SPAdes_re-assembly_contigs.fa_assembly.RAST.CDS.147_mRNA and bin6_SPAdes_re-assembly_contigs.fa_assembly.RAST.CDS.147. KEGG R08750; MetaNetX MNXR112249.
- Isopentenyldiphosphate + ditrans,tetracis-Heptaprenyl diphosphate => PPi + H+ + ditrans,pentacis-Octaprenyl diphosphate in the cytosol. ditrans,tetracis-heptaprenyl-diphosphate:isopentenyl-diphosphateheptaprenylcistransferase (EC 2.5.1.31, 2.5.1.-), encoded by bin6_SPAdes_re-assembly_contigs.fa_assembly.RAST.CDS.147_mRNA and bin6_SPAdes_re-assembly_contigs.fa_assembly.RAST.CDS.147. KEGG R08751; MetaNetX MNXR112250.
- Isopentenyldiphosphate + ditrans,pentacis-Octaprenyl diphosphate => PPi + H+ + ditrans,hexacis-Nonaprenyl diphosphate in the cytosol. ditrans,pentacis-octaprenyl-diphosphate:isopentenyl-diphosphateoctaprenylcistransferase (EC 2.5.1.31, 2.5.1.-), encoded by bin6_SPAdes_re-assembly_contigs.fa_assembly.RAST.CDS.147_mRNA and bin6_SPAdes_re-assembly_contigs.fa_assembly.RAST.CDS.147. KEGG R08752; MetaNetX MNXR112251.
- Isopentenyldiphosphate + ditrans,hexacis-Nonaprenyl diphosphate => PPi + H+ + all trans Decaprenyl diphosphate in the cytosol. ditrans,hexacis-nonaprenyl-diphosphate:isopentenyl-diphosphatenonaprenylcistransferase (EC 2.5.1.31, 2.5.1.-), encoded by bin6_SPAdes_re-assembly_contigs.fa_assembly.RAST.CDS.147_mRNA and bin6_SPAdes_re-assembly_contigs.fa_assembly.RAST.CDS.147. KEGG R08753; MetaNetX MNXR112252, MNXR139637.
- Isopentenyldiphosphate + all trans Decaprenyl diphosphate => PPi + H+ + Bactoprenyl diphosphate in the cytosol. di-trans,poly-cis-decaprenyl-diphosphate:isopentenyl-diphosphate undecaprenylcistransferase (EC 2.5.1.31, 2.5.1.-), encoded by bin6_SPAdes_re-assembly_contigs.fa_assembly.RAST.CDS.147_mRNA and bin6_SPAdes_re-assembly_contigs.fa_assembly.RAST.CDS.147. Rhea 18252; KEGG R07269; MetaNetX MNXR139515, MNXR110952.
- L-Lactate + DsrC-disulfide-form => DsrC-L-Cysteine + Pyruvate in the cytosol. sul00008_c, encoded by bin6_SPAdes_re-assembly_contigs.fa_assembly.RAST.CDS.1409_mRNA and bin6_SPAdes_re-assembly_contigs.fa_assembly.RAST.CDS.1409.
- Pyruvate + UTP => UDP + Phosphoenolpyruvate + H+ in the cytosol. UTP:pyruvate 2-O-phosphotransferase (EC 2.7.1.40), encoded by bin6_SPAdes_re-assembly_contigs.fa_assembly.RAST.CDS.571 and bin6_SPAdes_re-assembly_contigs.fa_assembly.RAST.CDS.571_mRNA. Rhea 56951; KEGG R00659; MetaNetX MNXR103372.
- Pyruvate + CTP => Phosphoenolpyruvate + H+ + CDP in the cytosol. CTP:pyruvate 2-O-phosphotransferase (EC 2.7.1.40), encoded by bin6_SPAdes_re-assembly_contigs.fa_assembly.RAST.CDS.571 and bin6_SPAdes_re-assembly_contigs.fa_assembly.RAST.CDS.571_mRNA. Rhea 56955; KEGG R00572; MetaNetX MNXR103373.
- H2O + 5-Hydroxyisourate => CO2 + H+ + (R)-Allantoin in the cytosol. rxn04132, no gene assigned. KEGG R06063; MetaNetX MNXR110012.
- H2O + 5-Hydroxyisourate => CO2 + H+ + Allantoin in the cytosol. rxn04133, no gene assigned. KEGG R06064; MetaNetX MNXR110013, MNXR134600.
- all-trans-Heptaprenyl diphosphate + Isopentenyldiphosphate => Farnesylfarnesylgeraniol + PPi + H+ in the cytosol. rxn12008 (EC 2.5.1.-), no gene assigned. KEGG R05611; MetaNetX MNXR109713.
- 2 Phosphatidylglycerol dioctadecanoyl => Glycerol + Stearoylcardiolipin (B. subtilis) in the cytosol. stearoyl-cardiolipin synthase, no gene assigned. MetaNetX MNXR136332.
- Isochorismate + 2-Oxoglutarate + H+ => SHCHC + CO2 + Pyruvate in the cytosol. menaquinone biosynthesis protein-related (EC 4.1.3.-, 2.5.1.64, 4.1.1.71), no gene assigned. MetaNetX MNXR134758.
- NAD + Precorrin 2 => NADH + 2 H+ + sirohydrochlorin 2 in the cytosol. sirohydrochlorin dehydrogenase (NAD), no gene assigned. MetaNetX MNXR104374.
- FAD + H+ + Glycolate => Glyoxalate + FADH2 in the cytosol. Glycolate:(FAD) 2-oxidoreductase (EC 1.1.99.14), no gene assigned. MetaNetX MNXR136760.
- NH3 + Glyoxalate => H2O + Iminoglycine in the cytosol. RXN-13329, no gene assigned. Rhea 33350, 33348; KEGG R10245; MetaNetX MNXR113603.
- 2-Oxobutyrate + 2-Hydroxyethyl-ThPP => TPP + 2-Aceto-2-hydroxybutanoate in the cytosol. (S)-2-Aceto-2-hydroxybutanoate pyruvate-lyase (carboxylating) (EC 2.2.1.6), no gene assigned. Rhea 33694; KEGG R04673; MetaNetX MNXR134462, MNXR95215.
- CoA + Indolepyruvate + Oxidizedferredoxin <=> CO2 + S-2-(Indol-3-yl)acetyl-CoA + Reducedferredoxin in the cytosol. 3-(indol-3-yl)pyruvate:ferredoxin oxidoreductase (decarboxylating,CoA-indole-acetylating) (EC 1.2.7.8), encoded by bin6_SPAdes_re-assembly_contigs.fa_assembly.RAST.CDS.503 and bin6_SPAdes_re-assembly_contigs.fa_assembly.RAST.CDS.504_mRNA and bin6_SPAdes_re-assembly_contigs.fa_assembly.RAST.CDS.504 and bin6_SPAdes_re-assembly_contigs.fa_assembly.RAST.CDS.503_mRNA. KEGG R07161; MetaNetX MNXR110860.
- 2 H+ + 2 Reducedferredoxin <=> 2 Oxidizedferredoxin + H2 in the cytosol. hydrogen:ferredoxin oxidoreductase (EC 1.12.7.2, 1.12.99.-), encoded by bin6_SPAdes_re-assembly_contigs.fa_assembly.RAST.CDS.2899 and bin6_SPAdes_re-assembly_contigs.fa_assembly.RAST.CDS.2899_mRNA. KEGG R00019; MetaNetX MNXR100757.
- 6 H+ [cytosol] + Reducedferredoxin [cytosol] + 2 APS [cytosol] + 2 Cytochrome c2+ [cytosol] <=> 2 Sulfite [cytosol] + Oxidizedferredoxin [cytosol] + 2 H+ [extracellular space] + 2 AMP [cytosol] + 2 Cytochrome c3+ [cytosol]. sul00002_c, encoded by bin6_SPAdes_re-assembly_contigs.fa_assembly.RAST.CDS.1788 and bin6_SPAdes_re-assembly_contigs.fa_assembly.RAST.CDS.1788_mRNA.